Phenylalanine metabolism in an organism or community that the file does not name
Subsystem of LR_RA (itsamit/BovineGut), a genome-scale metabolic model of an organism or community that the file does not name. It holds 8 reactions and 10 genes.
The model file names no subsystems; reactions are grouped by the subsystem or pathway that their identifiers have in BiGG, VMH, KEGG or MetaCyc, so a group may be only a fragment of its pathway.

1. acetaldehyde:NAD+ oxidoreductase (CoA-acetylating) (rxn00171_c0ra), EC 1.2.1.10
   NAD + CoA + Acetaldehyde ⇌ NADH + Acetyl-CoA + H+  (c0ra)
   Genes: fig|6666666.1104744.peg.3680 or fig|6666666.1104744.peg.3437

2. (S)-3-hydroxyacyl-CoA:NAD+ oxidoreductase (rxn04750_c0ra), EC 1.1.1.157, 1.1.1.35
   (3S)-3-Hydroxyadipyl-CoA + NAD + 4 H+ ⇌ 3-Oxoadipyl-CoA + NADH  (c0ra)
   Genes: (unknown gene and (fig|6666666.1104744.peg.2092)) or fig|6666666.1104744.peg.2092

3. 4 hydroxy 2 oxopentanoate pyruvate lyase acetaldehyde forming (rxn00540_c0ra), EC 4.1.3.39
   Pyruvate + Acetaldehyde ⇌ 4-Hydroxy-2-oxovalerate  (c0ra)
   Genes: fig|6666666.1104744.peg.401 or fig|6666666.1104744.peg.401

4. L-Phenylalanine:2-oxoglutarate aminotransferase (rxn00493_c0ra), EC 2.6.1.1, 2.6.1.5, 2.6.1.57
   2-Oxoglutarate + L-Phenylalanine ⇌ L-Glutamate + Phenylpyruvate  (c0ra)
   Genes: unknown gene and (fig|6666666.1104744.peg.240)

5. L-Phenylalanine,tetrahydrobiopterin:oxygen oxidoreductase (4-hydroxylating) (rxn01315_c0ra), EC 1.14.16.1
   Tetrahydrobiopterin + O2 + L-Phenylalanine → Dihydrobiopterin + H2O + L-Tyrosine  (c0ra)

6. 2-phenylacetamide amidohydrolase (rxn01843_c0lr), EC 3.5.1.4
   2-Phenylacetamide + H2O + H+ ⇌ PACT + NH3  (c0lr)
   Genes: fig|6666666.1104740.peg.418

7. acetaldehyde:NAD+ oxidoreductase (CoA-acetylating) (rxn00171_c0lr), EC 1.2.1.10
   NAD + CoA + Acetaldehyde ⇌ NADH + Acetyl-CoA + H+  (c0lr)
   Genes: fig|6666666.1104740.peg.1532 or fig|6666666.1104740.peg.1872

8. L-Phenylalanine:2-oxoglutarate aminotransferase (rxn00493_c0lr), EC 2.6.1.1, 2.6.1.5, 2.6.1.57
   2-Oxoglutarate + L-Phenylalanine ⇌ Phenylpyruvate + L-Glutamate  (c0lr)
   Genes: fig|6666666.1104740.peg.1317 or ((fig|6666666.1104740.peg.2019) and unknown gene)